Pathway: Carbon metabolism - Phaethon lepturus (White-tailed tropicbird)
KEGG pathway plet01200
Organism: Phaethon lepturus (White-tailed tropicbird) (Eukaryotes > Animals > Birds > other Neoaves)
Genes are placed on KEGG's reference pathway by orthology. The organism may not use every step.
Class: Pathway map

## Glycolysis (Embden-Meyerhof pathway), glucose => pyruvate (module M00001, complete in this genome)
1. alpha-D-Glucose => alpha-D-Glucose 6-phosphate. ATP + alpha-D-Glucose <=> ADP + alpha-D-Glucose 6-phosphate (R01786, EC 2.7.1.1, 2.7.1.2). Catalysed by hexokinase: 104620301, HKDC1 (104621577), HK1 (104628395); glucokinase: GCK (104626588). Alternatively: alpha-D-Glucose + ADP <=> alpha-D-Glucose 6-phosphate + AMP (R09085, EC 2.7.1.147). Catalysed by ADP-dependent glucokinase: ADPGK (104626171).
2. alpha-D-Glucose 6-phosphate <=> D-Fructose 6-phosphate (R13199, EC 5.3.1.9). Catalysed by glucose-6-phosphate isomerase: GPI (104617239).
3. D-Fructose 6-phosphate => D-Fructose 1,6-bisphosphate. ATP + D-Fructose 6-phosphate <=> ADP + D-Fructose 1,6-bisphosphate (R00756, EC 2.7.1.11). Catalysed by 6-phosphofructokinase 1: PFKP (104618059).
4. D-Fructose 1,6-bisphosphate <=> Glycerone phosphate + D-Glyceraldehyde 3-phosphate (R01068, EC 4.1.2.13). Catalysed by fructose-bisphosphate aldolase, class I: 104621724, ALDOB (104628354).
5. Glycerone phosphate <=> D-Glyceraldehyde 3-phosphate. D-Glyceraldehyde 3-phosphate <=> Glycerone phosphate (R01015, EC 5.3.1.1). Catalysed by triosephosphate isomerase (TIM): TPI1 (104618977).
6. D-Glyceraldehyde 3-phosphate <=> 3-Phospho-D-glyceroyl phosphate. D-Glyceraldehyde 3-phosphate + Orthophosphate + NAD+ <=> 3-Phospho-D-glyceroyl phosphate + NADH + H+ (R01061, EC 1.2.1.12). Catalysed by glyceraldehyde 3-phosphate dehydrogenase (phosphorylating): GAPDH (104628802).
7. 3-Phospho-D-glyceroyl phosphate <=> 3-Phospho-D-glycerate. ATP + 3-Phospho-D-glycerate <=> ADP + 3-Phospho-D-glyceroyl phosphate (R01512, EC 2.7.2.3). Catalysed by phosphoglycerate kinase: PGK1 (104619009).
8. 3-Phospho-D-glycerate <=> 2-Phospho-D-glycerate. 2-Phospho-D-glycerate <=> 3-Phospho-D-glycerate (R01518, EC 5.4.2.11). Catalysed by 2,3-bisphosphoglycerate-dependent phosphoglycerate mutase: PGAM1 (104627218).
9. 2-Phospho-D-glycerate <=> Phosphoenolpyruvate. 2-Phospho-D-glycerate <=> Phosphoenolpyruvate + H2O (R00658, EC 4.2.1.11). Catalysed by enolase 1/2/3: 104614742, 104624884; enolase 4: ENO4 (104620324).
10. Phosphoenolpyruvate => Pyruvate. ATP + Pyruvate <=> ADP + Phosphoenolpyruvate (R00200, EC 2.7.1.40). Catalysed by pyruvate kinase: 104621084.

## Pentose phosphate pathway (Pentose phosphate cycle) (module M00004, complete in this genome)
1. beta-D-Glucose 6-phosphate => D-Glucono-1,5-lactone 6-phosphate. beta-D-Glucose 6-phosphate + NADP+ <=> D-Glucono-1,5-lactone 6-phosphate + NADPH + H+ (R02736, EC 1.1.1.363, 1.1.1.49). Catalysed by hexose-6-phosphate dehydrogenase: 104619093.
2. D-Glucono-1,5-lactone 6-phosphate => 6-Phospho-D-gluconate. D-Glucono-1,5-lactone 6-phosphate + H2O <=> 6-Phospho-D-gluconate (R02035, EC 3.1.1.31). Catalysed by 6-phosphogluconolactonase: PGLS (104617275); hexose-6-phosphate dehydrogenase: 104619093.
3. 6-Phospho-D-gluconate => D-Ribulose 5-phosphate. 6-Phospho-D-gluconate + NADP+ <=> D-Ribulose 5-phosphate + CO2 + NADPH + H+ (R01528, EC 1.1.1.44). Catalysed by 6-phosphogluconate dehydrogenase: PGD (104614374). Alternatively: 6-Phospho-D-gluconate + NAD+ <=> D-Ribulose 5-phosphate + CO2 + NADH + H+ (R10221, EC 1.1.1.343). Catalysed by 6-phosphogluconate dehydrogenase: PGD.
4. D-Ribulose 5-phosphate <=> D-Xylulose 5-phosphate (R01529, EC 5.1.3.1). Catalysed by ribulose-phosphate 3-epimerase: RPE (104626672).
5. From the product of step 3: D-Ribulose 5-phosphate <=> D-Ribose 5-phosphate. D-Ribose 5-phosphate <=> D-Ribulose 5-phosphate (R01056, EC 5.3.1.6). Catalysed by ribose 5-phosphate isomerase A: RPIA (104621424).
6. D-Ribose 5-phosphate + D-Xylulose 5-phosphate <=> Sedoheptulose 7-phosphate + D-Glyceraldehyde 3-phosphate. Sedoheptulose 7-phosphate + D-Glyceraldehyde 3-phosphate <=> D-Ribose 5-phosphate + D-Xylulose 5-phosphate (R01641, EC 2.2.1.1). Catalysed by transketolase: 104616552.
7. Sedoheptulose 7-phosphate + D-Glyceraldehyde 3-phosphate <=> D-Erythrose 4-phosphate + D-Fructose 6-phosphate (R08575, EC 2.2.1.2). Catalysed by transaldolase: TALDO1 (104624374).
8. D-Erythrose 4-phosphate + D-Xylulose 5-phosphate <=> D-Fructose 6-phosphate + D-Glyceraldehyde 3-phosphate. D-Fructose 6-phosphate + D-Glyceraldehyde 3-phosphate <=> D-Erythrose 4-phosphate + D-Xylulose 5-phosphate (R01067, EC 2.2.1.1). Catalysed by transketolase: 104616552.
9. D-Fructose 6-phosphate <=> alpha-D-Glucose 6-phosphate. Reaction R13199 (GPI), as in step 2 of module M00001.
10. alpha-D-Glucose 6-phosphate <=> beta-D-Glucose 6-phosphate (R02739, EC 5.3.1.9). Catalysed by glucose-6-phosphate isomerase: GPI.

## Citrate cycle, second carbon oxidation, 2-oxoglutarate => oxaloacetate (module M00011, complete in this genome)
1. 2-Oxoglutarate + Enzyme N6-(lipoyl)lysine => [Dihydrolipoyllysine-residue succinyltransferase] S-succinyldihydrolipoyllysine. 2-Oxoglutarate + Thiamin diphosphate <=> 3-Carboxy-1-hydroxypropyl-ThPP + CO2 (R00621, EC 1.2.4.2). Catalysed by 2-oxoglutarate dehydrogenase E1 component: OGDHL (104617877). Then: 3-Carboxy-1-hydroxypropyl-ThPP + Enzyme N6-(lipoyl)lysine <=> [Dihydrolipoyllysine-residue succinyltransferase] S-succinyldihydrolipoyllysine + Thiamin diphosphate (R03316, EC 1.2.4.2). Catalysed by 2-oxoglutarate dehydrogenase E1 component: OGDHL. Alternatively: 2-Oxoglutarate + Enzyme N6-(lipoyl)lysine <=> [Dihydrolipoyllysine-residue succinyltransferase] S-succinyldihydrolipoyllysine + CO2 (R01700, EC 1.2.4.2). Catalysed by 2-oxoglutarate dehydrogenase E1 component: OGDHL.
2. [Dihydrolipoyllysine-residue succinyltransferase] S-succinyldihydrolipoyllysine => Succinyl-CoA + Enzyme N6-(dihydrolipoyl)lysine. Succinyl-CoA + Enzyme N6-(dihydrolipoyl)lysine <=> CoA + [Dihydrolipoyllysine-residue succinyltransferase] S-succinyldihydrolipoyllysine (R02570, EC 2.3.1.61). Catalysed by 2-oxoglutarate dehydrogenase E2 component (dihydrolipoamide succinyltransferase): DLST (104619445).
3. Enzyme N6-(dihydrolipoyl)lysine => Enzyme N6-(lipoyl)lysine. Enzyme N6-(dihydrolipoyl)lysine + NAD+ <=> Enzyme N6-(lipoyl)lysine + NADH + H+ (R07618, EC 1.8.1.4). Catalysed by dihydrolipoyl dehydrogenase: DLD (104625896).
4. Succinyl-CoA <=> Succinate. GTP + Succinate + CoA <=> GDP + Orthophosphate + Succinyl-CoA (R00432, EC 6.2.1.4). Catalysed by succinyl-CoA synthetase alpha subunit: SUCLG1 (104620429); succinyl-CoA synthetase beta subunit: SUCLA2 (104614622), SUCLG2 (104621958). Alternatively: ITP + Succinate + CoA <=> IDP + Orthophosphate + Succinyl-CoA (R00727, EC 6.2.1.4). Catalysed by succinyl-CoA synthetase alpha subunit: SUCLG1; succinyl-CoA synthetase beta subunit: SUCLA2, SUCLG2.
5. Succinate <=> Fumarate. Quinone + Succinate <=> Hydroquinone + Fumarate (R02164, EC 1.3.5.1). Catalysed by succinate dehydrogenase (ubiquinone) flavoprotein subunit: SDHA (104614309); succinate dehydrogenase (ubiquinone) iron-sulfur subunit: SDHB (104614307); succinate dehydrogenase (ubiquinone) cytochrome b560 subunit: SDHC (104616604); succinate dehydrogenase (ubiquinone) membrane anchor subunit: SDHD (104613974).
6. Fumarate <=> (S)-Malate. (S)-Malate <=> Fumarate + H2O (R01082, EC 4.2.1.2). Catalysed by fumarate hydratase, class II: FH (104614101).
7. (S)-Malate <=> Oxaloacetate. (S)-Malate + NAD+ <=> Oxaloacetate + NADH + H+ (R00342, EC 1.1.1.37). Catalysed by malate dehydrogenase: MDH1 (104614754); malate dehydrogenase: MDH2 (104628435).

## Reductive pentose phosphate cycle (Calvin cycle) (module M00165, partly present)
1. CO2 + D-Ribulose 1,5-bisphosphate => 3-Phospho-D-glycerate. Reaction R00024. No gene is listed for this step.
2. 3-Phospho-D-glycerate <=> 3-Phospho-D-glyceroyl phosphate. Reaction R01512 (PGK1), as in step 7 of module M00001.
3. 3-Phospho-D-glyceroyl phosphate <=> D-Glyceraldehyde 3-phosphate. Reaction R01061 (GAPDH), as in step 6 of module M00001.
4. D-Glyceraldehyde 3-phosphate <=> Glycerone phosphate. Reaction R01015 (TPI1), as in step 5 of module M00001.
5. D-Glyceraldehyde 3-phosphate + Glycerone phosphate <=> D-Fructose 1,6-bisphosphate. Reaction R01068 (104621724, ALDOB), as in step 4 of module M00001.
6. D-Fructose 1,6-bisphosphate => D-Fructose 6-phosphate. D-Fructose 1,6-bisphosphate + H2O <=> D-Fructose 6-phosphate + Orthophosphate (R00762, EC 3.1.3.11). Catalysed by fructose-1,6-bisphosphatase I: 104622679, 104628175.
7. D-Fructose 6-phosphate + D-Glyceraldehyde 3-phosphate <=> D-Erythrose 4-phosphate + D-Xylulose 5-phosphate. Reaction R01067 (104616552), as in step 8 of module M00004.
8. D-Erythrose 4-phosphate + Glycerone phosphate => Sedoheptulose 1,7-bisphosphate. Sedoheptulose 1,7-bisphosphate <=> Glycerone phosphate + D-Erythrose 4-phosphate (R01829, EC 4.1.2.13). Catalysed by fructose-bisphosphate aldolase, class I: 104621724, ALDOB.
9. From the product of step 7: D-Erythrose 4-phosphate + D-Fructose 6-phosphate <=> Sedoheptulose 7-phosphate + D-Glyceraldehyde 3-phosphate. Reaction R08575 (TALDO1), as in step 7 of module M00004.
10. From the product of step 8: Sedoheptulose 1,7-bisphosphate => Sedoheptulose 7-phosphate. Reaction R01845. No gene is listed for this step.
11. Sedoheptulose 7-phosphate + D-Glyceraldehyde 3-phosphate <=> D-Ribose 5-phosphate + D-Xylulose 5-phosphate. Reaction R01641 (104616552), as in step 6 of module M00004.
12. D-Ribose 5-phosphate <=> D-Ribulose 5-phosphate. Reaction R01056 (RPIA), as in step 5 of module M00004.
13. From the product of step 11: D-Xylulose 5-phosphate <=> D-Ribulose 5-phosphate. Reaction R01529 (RPE), as in step 4 of module M00004.
14. D-Ribulose 5-phosphate => D-Ribulose 1,5-bisphosphate. Reaction R01523. No gene is listed for this step.

## Citrate cycle (TCA cycle, Krebs cycle) (module M00009, partly present)
1. Acetyl-CoA + Oxaloacetate <=> Citrate. Reaction R00351. No gene is listed for this step.
2. Citrate => Isocitrate. Citrate <=> cis-Aconitate + H2O (R01325, EC 4.2.1.3). Catalysed by aconitate hydratase: ACO2 (104614338), 104623102. Then: Isocitrate <=> cis-Aconitate + H2O (R01900, EC 4.2.1.3). Catalysed by aconitate hydratase: ACO2, 104623102. Alternatively: Citrate <=> Isocitrate (R01324, EC 4.2.1.3). Catalysed by aconitate hydratase: ACO2, 104623102.
3. Isocitrate => 2-Oxoglutarate. Isocitrate + NADP+ <=> Oxalosuccinate + NADPH + H+ (R01899, EC 1.1.1.42). Catalysed by isocitrate dehydrogenase: IDH1 (104618172). Then: Oxalosuccinate <=> 2-Oxoglutarate + CO2 (R00268, EC 1.1.1.42). Catalysed by isocitrate dehydrogenase: IDH1. Alternatively: Isocitrate + NADP+ <=> 2-Oxoglutarate + CO2 + NADPH + H+ (R00267, EC 1.1.1.42). Catalysed by isocitrate dehydrogenase: IDH1. Alternatively: Isocitrate + NAD+ <=> 2-Oxoglutarate + CO2 + NADH + H+ (R00709, EC 1.1.1.41). Catalysed by isocitrate dehydrogenase (NAD+): IDH3B (104619264), IDH3A (104627323).
4. 2-Oxoglutarate + Enzyme N6-(lipoyl)lysine => [Dihydrolipoyllysine-residue succinyltransferase] S-succinyldihydrolipoyllysine. Reaction R00621 (OGDHL), as in step 1 of module M00011. Then: Reaction R03316 (OGDHL), as in step 1 of module M00011. Alternatively: Reaction R01700 (OGDHL), as in step 1 of module M00011.
5. [Dihydrolipoyllysine-residue succinyltransferase] S-succinyldihydrolipoyllysine => Succinyl-CoA + Enzyme N6-(dihydrolipoyl)lysine. Reaction R02570 (DLST), as in step 2 of module M00011.
6. Enzyme N6-(dihydrolipoyl)lysine => Enzyme N6-(lipoyl)lysine. Reaction R07618 (DLD), as in step 3 of module M00011.
7. Succinyl-CoA <=> Succinate. Reaction R00432 (SUCLG1, SUCLA2, SUCLG2), as in step 4 of module M00011. Alternatively: Reaction R00727 (SUCLG1, SUCLA2, SUCLG2), as in step 4 of module M00011.
8. Succinate <=> Fumarate. Reaction R02164 (SDHA, SDHB, SDHC, SDHD), as in step 5 of module M00011.
9. Fumarate <=> (S)-Malate. Reaction R01082 (FH), as in step 6 of module M00011.
10. (S)-Malate <=> Oxaloacetate. Reaction R00342 (MDH1, MDH2), as in step 7 of module M00011.

## Photorespiration (module M00532, partly present)
1. D-Ribulose 1,5-bisphosphate => 2-Phosphoglycolate + 3-Phospho-D-glycerate. Reaction R03140. No gene is listed for this step.
2. 2-Phosphoglycolate => Glycolate. Reaction R01334. No gene is listed for this step.
3. Glycolate + Oxygen <=> Glyoxylate + Hydrogen peroxide (R00475, EC 1.1.3.15). Catalysed by (S)-2-hydroxy-acid oxidase: HAO2 (104617852), 104626716.
4. Hydrogen peroxide => Oxygen. 2 Hydrogen peroxide <=> Oxygen + 2 H2O (R00009, EC 1.11.1.6). Catalysed by catalase: CAT (104619103).
5. From the product of step 3: Glyoxylate + L-Glutamate => 2-Oxoglutarate + Glycine. Glycine + 2-Oxoglutarate <=> Glyoxylate + L-Glutamate (R00372, EC 2.6.1.44). Catalysed by alanine-glyoxylate transaminase / (R)-3-amino-2-methylpropionate-pyruvate transaminase: AGXT2 (104622320); alanine-glyoxylate transaminase / serine-glyoxylate transaminase / serine-pyruvate transaminase: AGXT (104618524).
- Alternative to step 5: Glyoxylate => Glycine. L-Alanine + Glyoxylate <=> Pyruvate + Glycine (R00369, EC 2.6.1.44). Catalysed by alanine-glyoxylate transaminase / (R)-3-amino-2-methylpropionate-pyruvate transaminase: AGXT2; alanine-glyoxylate transaminase / serine-glyoxylate transaminase / serine-pyruvate transaminase: AGXT.
6. Glycine => L-Serine. 5,10-Methylenetetrahydrofolate + Glycine + H2O <=> Tetrahydrofolate + L-Serine (R00945, EC 2.1.2.1). Catalysed by glycine hydroxymethyltransferase: SHMT1 (104616662), SHMT2 (104620775).
7. L-Serine + Glyoxylate <=> Hydroxypyruvate + Glycine (R00588, EC 2.6.1.45). Catalysed by alanine-glyoxylate transaminase / serine-glyoxylate transaminase / serine-pyruvate transaminase: AGXT.
8. Hydroxypyruvate => D-Glycerate. Reaction R01388 or R01392. No gene is listed for this step.
9. D-Glycerate => 3-Phospho-D-glycerate. Reaction R01514. No gene is listed for this step.
10. From the product of step 7: Glycine => Ammonia. Glycine + Tetrahydrofolate + NAD+ <=> 5,10-Methylenetetrahydrofolate + Ammonia + CO2 + NADH + H+ (R01221, EC 1.4.1.27). Catalysed by glycine cleavage system P protein (glycine dehydrogenase): GLDC (104622025); dihydrolipoyl dehydrogenase: DLD; glycine cleavage system H protein: GCSH (104625600).

## Malonate semialdehyde pathway, propanoyl-CoA => acetyl-CoA (module M00013, partly present)
1. Propanoyl-CoA => Propenoyl-CoA. Electron-transferring flavoprotein + Propanoyl-CoA <=> Reduced electron-transferring flavoprotein + Propenoyl-CoA (R04432, EC 1.3.8.1). Catalysed by butyryl-CoA dehydrogenase: ACADS (104622223). Alternatively: Propanoyl-CoA + Oxygen <=> Propenoyl-CoA + Hydrogen peroxide (R12356, EC 1.3.3.6). Catalysed by acyl-CoA oxidase: ACOX3 (104614160), 104623890.
2. Propenoyl-CoA => 3-Hydroxypropionyl-CoA. Reaction R03045. No gene is listed for this step.
3. 3-Hydroxypropionyl-CoA => 3-Hydroxypropanoate. 3-Hydroxypropanoate + CoA <=> 3-Hydroxypropionyl-CoA + H2O (R03158, EC 3.1.2.4). Catalysed by 3-hydroxyisobutyryl-CoA hydrolase: HIBCH (104623352).
4. 3-Hydroxypropanoate => 3-Oxopropanoate. Reaction R01608. No gene is listed for this step.
5. 3-Oxopropanoate => Acetyl-CoA. 3-Oxopropanoate + CoA + NAD+ <=> Acetyl-CoA + CO2 + NADH + H+ (R00705, EC 1.2.1.18, 1.2.1.27). Catalysed by malonate-semialdehyde dehydrogenase (acetylating) / methylmalonate-semialdehyde dehydrogenase: ALDH6A1 (104616934). Alternatively: 3-Oxopropanoate + CoA + NADP+ <=> Acetyl-CoA + CO2 + NADPH + H+ (R00706, EC 1.2.1.18). Catalysed by malonate-semialdehyde dehydrogenase (acetylating) / methylmalonate-semialdehyde dehydrogenase: ALDH6A1.

## C4-dicarboxylic acid cycle, NAD - malic enzyme type (module M00171, partly present)
1. Phosphoenolpyruvate => Oxaloacetate. Reaction R00345. No gene is listed for this step.
2. Oxaloacetate <=> L-Aspartate. L-Aspartate + 2-Oxoglutarate <=> Oxaloacetate + L-Glutamate (R00355, EC 2.6.1.1). Catalysed by aspartate aminotransferase, cytoplasmic: GOT1 (104620219); aspartate aminotransferase, mitochondrial: GOT2 (104614637).
3. L-Aspartate <=> Oxaloacetate. Reaction R00355 (GOT1, GOT2), as in step 2 of module M00171.
4. Oxaloacetate <=> (S)-Malate. Reaction R00342 (MDH1, MDH2), as in step 7 of module M00011.
5. (S)-Malate <=> Pyruvate. (S)-Malate + NAD+ <=> Pyruvate + CO2 + NADH + H+ (R00214, EC 1.1.1.38). Catalysed by malate dehydrogenase (oxaloacetate-decarboxylating): ME2 (104616144).
6. Pyruvate <=> L-Alanine. L-Alanine + 2-Oxoglutarate <=> Pyruvate + L-Glutamate (R00258, EC 2.6.1.2). Catalysed by alanine transaminase: GPT2 (104621149).
7. L-Alanine <=> Pyruvate. Reaction R00258 (GPT2), as in step 6 of module M00171.
8. Pyruvate => Phosphoenolpyruvate. Reaction R00206. No gene is listed for this step.

## Propanoyl-CoA metabolism, propanoyl-CoA => succinyl-CoA (module M00741, partly present)
1. Propanoyl-CoA => (S)-Methylmalonyl-CoA. ATP + Propanoyl-CoA + HCO3- <=> ADP + Orthophosphate + (S)-Methylmalonyl-CoA (R01859, EC 6.4.1.3). Catalysed by propionyl-CoA carboxylase beta subunit: PCCB (104621543).
2. (S)-Methylmalonyl-CoA => (R)-Methylmalonyl-CoA. (R)-Methylmalonyl-CoA <=> (S)-Methylmalonyl-CoA (R02765, EC 5.1.99.1). Catalysed by methylmalonyl-CoA/ethylmalonyl-CoA epimerase: MCEE (104616007).
3. (R)-Methylmalonyl-CoA <=> Succinyl-CoA (R00833, EC 5.4.99.2). Catalysed by methylmalonyl-CoA mutase: MMUT (104623858).

## Glycine cleavage system (module M00621, partly present)
1. Glycine + Lipoylprotein <=> [Protein]-S8-aminomethyldihydrolipoyllysine + CO2 (R03425, EC 1.4.4.2). Catalysed by glycine cleavage system P protein (glycine dehydrogenase): GLDC.
2. [Protein]-S8-aminomethyldihydrolipoyllysine + Tetrahydrofolate => Dihydrolipoylprotein + 5,10-Methylenetetrahydrofolate + Ammonia. Reaction R04125. No gene is listed for this step.
3. Dihydrolipoylprotein => Lipoylprotein. Dihydrolipoylprotein + NAD+ <=> Lipoylprotein + NADH + H+ (R03815, EC 1.8.1.4). Catalysed by dihydrolipoyl dehydrogenase: DLD.
4. From the substrate of step 2: Glycine + Tetrahydrofolate => Ammonia + 5,10-Methylenetetrahydrofolate. Reaction R01221 (GLDC, DLD, GCSH), as in step 10 of module M00532.

## Serine biosynthesis, glycerate-3P => serine (module M00020, partly present)
1. 3-Phospho-D-glycerate => 3-Phosphonooxypyruvate. Reaction R01513. No gene is listed for this step.
2. 3-Phosphonooxypyruvate => O-Phospho-L-serine. O-Phospho-L-serine + 2-Oxoglutarate <=> 3-Phosphonooxypyruvate + L-Glutamate (R04173, EC 2.6.1.52). Catalysed by phosphoserine aminotransferase: PSAT1 (104617757).
3. O-Phospho-L-serine => L-Serine. O-Phospho-L-serine + H2O <=> L-Serine + Orthophosphate (R00582, EC 3.1.3.3). Catalysed by phosphoserine phosphatase: PSPH (104622367).

## Further reactions
- Acetoacetyl-CoA <=> Acetyl-CoA. 2 Acetyl-CoA <=> CoA + Acetoacetyl-CoA (R00238, EC 2.3.1.9). Catalysed by acetyl-CoA C-acetyltransferase: ACAT2 (104614423), ACAT1 (104627514).
- (2S)-Ethylmalonyl-CoA <=> (2R)-Ethylmalonyl-CoA (R09979, EC 5.1.99.1). Catalysed by methylmalonyl-CoA/ethylmalonyl-CoA epimerase: MCEE.
- D-Glycerate => 2-Phospho-D-glycerate. D-Glycerate + ATP <=> 2-Phospho-D-glycerate + ADP (R08572, EC 2.7.1.165). Catalysed by glycerate 2-kinase: GLYCTK (104622713).
- Acetate => Acetyl-CoA. ATP + Acetate + CoA <=> AMP + Diphosphate + Acetyl-CoA (R00235, EC 6.2.1.1). Catalysed by acetyl-CoA synthetase: ACSS1 (104617134), ACSS2 (104617970), 104618279.
- (S)-Malate <=> Pyruvate + CO2. (S)-Malate + NADP+ <=> Pyruvate + CO2 + NADPH + H+ (R00216, EC 1.1.1.40). Catalysed by malate dehydrogenase (oxaloacetate-decarboxylating)(NADP+): ME3 (104614211), ME1 (104614509).
- D-Ribose 5-phosphate <=> 5-Phospho-alpha-D-ribose 1-diphosphate. ATP + D-Ribose 5-phosphate <=> AMP + 5-Phospho-alpha-D-ribose 1-diphosphate (R01049, EC 2.7.6.1). Catalysed by ribose-phosphate pyrophosphokinase: 104615568, 104624059.
- 2-Oxoglutarate <=> L-Glutamate. L-Glutamate + NADP+ + H2O <=> 2-Oxoglutarate + Ammonia + NADPH + H+ (R00248, EC 1.4.1.3). Catalysed by glutamate dehydrogenase (NAD(P)+): 104613656, 104614901.
- Pyruvate => Acetyl-CoA. Pyruvate + CoA + NAD+ <=> Acetyl-CoA + CO2 + NADH + H+ (R00209, EC 1.2.1.104). Catalysed by pyruvate dehydrogenase E1 component subunit alpha: PDHA1 (104625106); pyruvate dehydrogenase E1 component subunit beta: PDHB (104626280); dihydrolipoyl dehydrogenase: DLD; pyruvate dehydrogenase E2 component (dihydrolipoyllysine-residue acetyltransferase): 104613945.
- Butanoyl-CoA => Crotonoyl-CoA. Butanoyl-CoA + FAD <=> FADH2 + Crotonoyl-CoA (R01175, EC 1.3.3.6, 1.3.8.1). Catalysed by acyl-CoA oxidase: ACOX3, 104623890; butyryl-CoA dehydrogenase: ACADS.
- 2-Oxoglutarate => Succinyl-CoA. 2-Oxoglutarate + CoA + NAD+ <=> Succinyl-CoA + CO2 + NADH + H+ (R08549, EC 1.2.1.105). Catalysed by 2-oxoglutarate dehydrogenase E1 component: OGDHL; dihydrolipoyl dehydrogenase: DLD; 2-oxoglutarate dehydrogenase E2 component (dihydrolipoamide succinyltransferase): DLST.
- alpha-D-Glucose 6-phosphate <=> beta-D-Fructose 6-phosphate (R02740, EC 5.3.1.9). Catalysed by glucose-6-phosphate isomerase: GPI.
- L-Serine => Ammonia + Pyruvate. L-Serine <=> Pyruvate + Ammonia (R00220, EC 4.3.1.19). Catalysed by threonine dehydratase: 104621615.
- Ammonia => Carbamoyl phosphate. 2 ATP + Ammonia + CO2 + H2O <=> 2 ADP + Orthophosphate + Carbamoyl phosphate (R00149, EC 6.3.4.16). Catalysed by carbamoyl-phosphate synthase (ammonia): CPS1 (104627545).
- D-Gluconic acid => 6-Phospho-D-gluconate. ATP + D-Gluconic acid <=> ADP + 6-Phospho-D-gluconate (R01737, EC 2.7.1.12). Catalysed by gluconokinase: IDNK (104616759).
- Formaldehyde => Formate. S-Formylglutathione + H2O <=> Formate + Glutathione (R00527, EC 3.1.2.12). Catalysed by S-formylglutathione hydrolase: ESD (104620473).
- Formaldehyde => Formate. S-(Hydroxymethyl)glutathione + NAD+ <=> S-Formylglutathione + NADH + H+ (R06983, EC 1.1.1.284). Catalysed by S-(hydroxymethyl)glutathione dehydrogenase / alcohol dehydrogenase: ADH5 (104623585).
- D-Glucono-1,5-lactone => D-Gluconic acid. D-Glucono-1,5-lactone + H2O <=> D-Gluconic acid (R01519, EC 3.1.1.17). Catalysed by gluconolactonase: 104614947, 104617116.

## Modules complete in this genome
- Citrate cycle, second carbon oxidation, 2-oxoglutarate => oxaloacetate (M00011)
- Glycolysis, core module involving three-carbon compounds (M00002)
- Pentose phosphate pathway (Pentose phosphate cycle) (M00004)
- PRPP biosynthesis, ribose-5P => PRPP (M00005)
- Pentose phosphate pathway, oxidative phase, glucose-6P => ribulose-5P (M00006)
- Glycolysis (Embden-Meyerhof pathway), glucose => pyruvate (M00001)
- Pentose phosphate pathway, non-oxidative phase, fructose-6P => ribose-5P (M00007)
- Pyruvate oxidation, pyruvate => acetyl-CoA (M00307)
